Citric Acid Cycle in Homo sapiens
Subsystem of RECON1_biomass (MarindeMasLab/22123-computational-precision-medicine-course), a genome-scale metabolic model of Homo sapiens. It holds 17 reactions and 26 genes.
The model file names no subsystems; reactions are grouped by the subsystem or pathway that their identifiers have in BiGG, VMH, KEGG or MetaCyc, so a group may be only a fragment of its pathway.

- Citrate ⇌ Isocitrate in the cytosol. Aconitate hydratase (EC 4.2.1.3), encoded by IREB2 or ACO1.
- Isocitrate + NADP+ → 2-Oxoglutarate + CO2 + NADPH in the cytosol. Isocitrate dehydrogenase (NADP) (EC 1.1.1.42), encoded by IDH1.
- ATP + Citrate + CoA → Acetyl-CoA + ADP + Oxaloacetate + Phosphate in the cytosol. ATP-Citrate lyase (EC 4.1.3.6, 2.3.3.8), encoded by ACLY or ACLY.
- L-Malate + NAD+ ⇌ H+ + NADH + Oxaloacetate in the cytosol. Malate dehydrogenase (EC 1.1.1.37, 1.1.1.299), encoded by MDH1 or MDH1B.
- Citrate → Acetate + Oxaloacetate in the cytosol. Citrate lyase (EC 4.1.3.6), encoded by CLYBL or CLYBL.
- Fumarate + H2O ⇌ L-Malate in the cytosol. Fumarase (EC 4.2.1.2), encoded by FH.
- Isocitrate + NADP+ → 2-Oxoglutarate + CO2 + NADPH in the peroxisome/glyoxysome. Isocitrate dehydrogenase  NADP (EC 1.1.1.42), encoded by IDH1.
- FAD + Succinate ⇌ FADH2 + Fumarate in the mitochondria. Succinate dehydrogenase (EC 1.3.5.1), encoded by SDHA and SDHD and SDHC and SDHB.
- Fumarate + H2O ⇌ L-Malate in the mitochondria. Fumarase  mitochondrial (EC 4.2.1.2), encoded by FH.
- L-Malate + NAD+ ⇌ H+ + NADH + Oxaloacetate in the mitochondria. Malate dehydrogenase  mitochondrial (EC 1.1.1.37, 1.1.1.299), encoded by MDH2.
- Acetyl-CoA + H2O + Oxaloacetate → Citrate + CoA + H+ in the mitochondria. Citrate synthase (EC 2.3.3.16, 2.3.3.1, 2.3.3.3), encoded by CS or CS.
- Citrate ⇌ Isocitrate in the mitochondria. Aconitate hydratase (EC 4.2.1.3), encoded by ACO2.
- Isocitrate + NAD+ → 2-Oxoglutarate + CO2 + NADH in the mitochondria. Isocitrate dehydrogenase  NAD (EC 1.1.1.286, 1.1.1.41), encoded by (IDH3A and IDH3G and IDH3B) or (IDH3G and IDH3A and IDH3B) or (IDH3G and IDH3A and IDH3B) or (IDH3A and IDH3G and IDH3B) or (IDH3B and IDH3G and IDH3A) or (IDH3B and IDH3A and IDH3G).
- 2-Oxoglutarate + CoA + NAD+ → CO2 + NADH + Succinyl-CoA in the mitochondria. 2-oxoglutarate dehydrogenase (EC 1.2.1.52, 2.3.1.61, 1.8.1.4, 1.2.4.2), encoded by ((DLD and PDHX) and OGDH and DLST) or (DLST and (DLD and PDHX) and OGDH).
- CoA + GTP + Succinate ⇌ GDP + Phosphate + Succinyl-CoA in the mitochondria. Succinyl-CoA ligase (GDP-forming) (EC 6.2.1.4), encoded by SUCLG2 and SUCLG1.
- ATP + CoA + Succinate ⇌ ADP + Phosphate + Succinyl-CoA in the mitochondria. Succinate  CoA ligase  ADP forming (EC 6.2.1.5), encoded by SUCLG1 and SUCLA2.
- Isocitrate + NADP+ ⇌ 2-Oxoglutarate + CO2 + NADPH in the mitochondria. Isocitrate dehydrogenase  NADP (EC 1.1.1.42), encoded by IDH2.